One subsystem of Lactobacillus psittaci DSM 15354 (Tjmoutinho/Lactobacillus), a genome-scale metabolic model of Lactobacillus psittaci DSM 15354: 92 reactions and 44 genes.
The model file names no subsystems; reactions are grouped by the subsystem or pathway that their identifiers have in BiGG, VMH, KEGG or MetaCyc, so a group may be only a fragment of its pathway.

1. hydrogenase (ubiquinone-8: 2 protons), EC 1.18.99.1
   2 H+ [cytosol] + H2 [cytosol] + Ubiquinone-8 [cytosol] → 2 H+ [extracellular] + Ubiquinol-8 [cytosol]
   Genes: 1122152_._3_._peg_._648

2. L-methionine R-oxide transport via ABC system
   H2O [cytosol] + ATP [cytosol] + L-methionine R-oxide [extracellular] → ADP [cytosol] + Phosphate [cytosol] + H+ [cytosol] + L-methionine R-oxide [cytosol]
   Genes: 1122152_._3_._peg_._337 and 1122152_._3_._peg_._339

3. Lead (Pb+2) ABC transporter
   H2O [cytosol] + ATP [cytosol] + Pb [cytosol] → ADP [cytosol] + Phosphate [cytosol] + H+ [cytosol] + Pb [extracellular]
   Genes: 1122152_._3_._peg_._472

4. glycine transport in/out via proton symport, EC 2.A.3.1.-
   Glycine [extracellular] + H+ [extracellular] ⇌ Glycine [cytosol] + H+ [cytosol]
   Genes: 1122152_._3_._peg_._1099

5. oligopeptide-transporting ATPase, EC 3.6.3.23, 3.A.1.5.-
   H2O [cytosol] + ATP [cytosol] + L-alanylglycine [extracellular] → ADP [cytosol] + Phosphate [cytosol] + H+ [cytosol] + L-alanylglycine [cytosol]
   Genes: 1122152_._3_._peg_._412 or 1122152_._3_._peg_._410 or 1122152_._3_._peg_._413 or (1122152_._3_._peg_._408 or 1122152_._3_._peg_._409)

6. Dipeptide transport via ABC system (ala-thr), EC 3.A.1.5.-
   H2O [cytosol] + ATP [cytosol] + ala-L-Thr-L [extracellular] → ADP [cytosol] + Phosphate [cytosol] + H+ [cytosol] + ala-L-Thr-L [cytosol]
   Genes: 1122152_._3_._peg_._412 or 1122152_._3_._peg_._410 or 1122152_._3_._peg_._413 or (1122152_._3_._peg_._408 or 1122152_._3_._peg_._409)

7. phosphate ABC transporter permease protein
   PPi [cytosol] + H+ [cytosol] → PPi [extracellular] + H+ [extracellular]
   Genes: 1122152_._3_._peg_._590

8. Dipeptide transport via ABC system (ala-glu), EC 3.A.1.5.-
   H2O [cytosol] + ATP [cytosol] + ala-L-glu-L [extracellular] → ADP [cytosol] + Phosphate [cytosol] + H+ [cytosol] + ala-L-glu-L [cytosol]
   Genes: 1122152_._3_._peg_._412 or 1122152_._3_._peg_._410 or 1122152_._3_._peg_._413 or (1122152_._3_._peg_._408 or 1122152_._3_._peg_._409)

9. salicin transport via PEP:Pyr PTS
   Phosphoenolpyruvate [cytosol] + Salicin [extracellular] ⇌ Pyruvate [cytosol] + Salicin-6P [cytosol]
   Genes: 1122152_._3_._peg_._549

10. D-glucosamine transport via PEP:Pyr PTS
   Phosphoenolpyruvate [cytosol] + GLUM [extracellular] ⇌ Pyruvate [cytosol] + D-Glucosamine phosphate [cytosol]
   Genes: 1122152_._3_._peg_._549

11. D-fructose transport via PEP:Pyr PTS
   Phosphoenolpyruvate [cytosol] + D-Fructose [extracellular] ⇌ Pyruvate [cytosol] + D-fructose-1-phosphate [cytosol]
   Genes: 1122152_._3_._peg_._549 and 1122152_._3_._peg_._951 and 1122152_._3_._peg_._951 and 1122152_._3_._peg_._951

12. mannitol transport via PEP:Pyr PTS
   Phosphoenolpyruvate [cytosol] + D-Mannitol [extracellular] ⇌ Pyruvate [cytosol] + D-mannitol-1-phosphate [cytosol]
   Genes: 1122152_._3_._peg_._549

13. maltose transport via PEP:Pyr PTS
   Phosphoenolpyruvate [cytosol] + Maltose [extracellular] ⇌ Pyruvate [cytosol] + maltose-6-phosphate [cytosol]
   Genes: 1122152_._3_._peg_._549

14. sucrose transport via PEP:Pyr PTS
   Phosphoenolpyruvate [cytosol] + Sucrose [extracellular] ⇌ Pyruvate [cytosol] + 6-Phosphosucrose [cytosol]
   Genes: 1122152_._3_._peg_._391 and 1122152_._3_._peg_._391 and 1122152_._3_._peg_._549

15. Galactitol transport via PEP:Pyr PTS
   Phosphoenolpyruvate [cytosol] + Dulcose [extracellular] ⇌ Pyruvate [cytosol] + Galactitol 1-phosphate [cytosol]
   Genes: 1122152_._3_._peg_._549

16. N-Acetyl-D-glucosamine transport via PEP:Pyr PTS
   Phosphoenolpyruvate [cytosol] + N-Acetyl-D-glucosamine [extracellular] ⇌ Pyruvate [cytosol] + N-Acetyl-D-glucosamine 6-phosphate [cytosol]
   Genes: 1122152_._3_._peg_._549

17. arbutin transport via PEP:Pyr PTS
   Phosphoenolpyruvate [cytosol] + Ursin [extracellular] ⇌ Pyruvate [cytosol] + Arbutin-6P [cytosol]
   Genes: 1122152_._3_._peg_._549

18. D-sorbitol transport via PEP:Pyr PTS
   Phosphoenolpyruvate [cytosol] + Sorbitol [extracellular] ⇌ Pyruvate [cytosol] + Sorbitol 6-phosphate [cytosol]
   Genes: 1122152_._3_._peg_._549

19. D-mannose transport via PEP:Pyr PTS
   Phosphoenolpyruvate [cytosol] + D-Mannose [extracellular] ⇌ Pyruvate [cytosol] + D-mannose-6-phosphate [cytosol]
   Genes: 1122152_._3_._peg_._1095 or (1122152_._3_._peg_._1093 and 1122152_._3_._peg_._1093 and 1122152_._3_._peg_._1094 and 1122152_._3_._peg_._549)

20. D-glucose transport via PEP:Pyr PTS
   D-Glucose [extracellular] + Phosphoenolpyruvate [cytosol] ⇌ Pyruvate [cytosol] + D-glucose-6-phosphate [cytosol]
   Genes: 1122152_._3_._peg_._549

21. trehalose transport via PEP:Pyr PTS
   Phosphoenolpyruvate [cytosol] + TRHL [extracellular] ⇌ Pyruvate [cytosol] + Trehalose 6-phosphate [cytosol]
   Genes: 1122152_._3_._peg_._549

22. cellobiose transport via PEP:Pyr PTS
   Phosphoenolpyruvate [cytosol] + CELB [extracellular] ⇌ Pyruvate [cytosol] + cellobiose 6-phoshate [cytosol]
   Genes: 1122152_._3_._peg_._1248 or 1122152_._3_._peg_._574

23. Cadmium-translocating P-type ATPase, EC 3.6.3.3, 3.6.3.46, 3.A.3.-.-
   H2O [cytosol] + ATP [cytosol] + Cd2+ [cytosol] → ADP [cytosol] + Phosphate [cytosol] + H+ [cytosol] + Cd2+ [extracellular]
   Genes: 1122152_._3_._peg_._472

24. ATP phosphohydrolase (glycerol-3-phosphate-importing), EC 3.6.3.20, 7.6.2.j
   H2O [cytosol] + ATP [cytosol] + Glycerol-3-phosphate [extracellular] → ADP [cytosol] + Phosphate [cytosol] + H+ [cytosol] + Glycerol-3-phosphate [cytosol]
   Genes: 1122152_._3_._peg_._990 or 1122152_._3_._peg_._992

25. H2Ot5
   H2O [cytosol] → H2O [extracellular]

26. Na+/glutamate symport
   L-Glutamate [extracellular] + Na+ [extracellular] ⇌ L-Glutamate [cytosol] + Na+ [cytosol]
   Genes: 1122152_._3_._peg_._611

27. oligopeptide-transporting ATPase, EC 3.6.3.23, 3.A.1.5.-
   H2O [cytosol] + ATP [cytosol] + Cys-Gly [extracellular] → ADP [cytosol] + Phosphate [cytosol] + H+ [cytosol] + Cys-Gly [cytosol]
   Genes: 1122152_._3_._peg_._412 or 1122152_._3_._peg_._410 or 1122152_._3_._peg_._413 or (1122152_._3_._peg_._408 or 1122152_._3_._peg_._409)

28. arginine/ornithine antiporter
   L-Arginine [extracellular] + Ornithine [cytosol] ⇌ L-Arginine [cytosol] + Ornithine [extracellular]
   Genes: 1122152_._3_._peg_._1205 or 1122152_._3_._peg_._1305 or 1122152_._3_._peg_._842

29. oligopeptide-transporting ATPase, EC 3.6.3.23, 3.A.1.5.-
   H2O [cytosol] + ATP [cytosol] + Gly-Met [extracellular] → ADP [cytosol] + Phosphate [cytosol] + H+ [cytosol] + Gly-Met [cytosol]
   Genes: 1122152_._3_._peg_._412 or 1122152_._3_._peg_._410 or 1122152_._3_._peg_._413 or (1122152_._3_._peg_._408 or 1122152_._3_._peg_._409)

30. phosphate-transporting ATPase, EC 3.6.3.27, 3.A.1.7.-, 7.3.2.1
   H2O [cytosol] + ATP [cytosol] + Phosphate [extracellular] ⇌ ADP [cytosol] + 2 Phosphate [cytosol] + H+ [cytosol]
   Genes: 1122152_._3_._peg_._605 and 1122152_._3_._peg_._606 and 1122152_._3_._peg_._607 and 1122152_._3_._peg_._608

31. nonpolar-amino-acid-transporting ATPase, EC 3.6.3.22
   H2O [cytosol] + ATP [cytosol] + L-Methionine [extracellular] → ADP [cytosol] + Phosphate [cytosol] + L-Methionine [cytosol] + H+ [cytosol]
   Genes: 1122152_._3_._peg_._337 and 1122152_._3_._peg_._339

32. cytochrome oxidase bo3 (ubiquinol-8: 2.5 protons)
   0.5 O2 [cytosol] + 2.5 H+ [cytosol] + Ubiquinol-8 [cytosol] → H2O [cytosol] + 2.5 H+ [extracellular] + Ubiquinone-8 [cytosol]
   Genes: 1122152_._3_._peg_._647 and 1122152_._3_._peg_._648

33. zinc transport via ABC system, EC 3.A.1.15.-, 7.2.2.s
   H2O [cytosol] + ATP [cytosol] + Zn2+ [extracellular] → ADP [cytosol] + Phosphate [cytosol] + Zn2+ [cytosol] + H+ [cytosol]
   Genes: 1122152_._3_._peg_._953

34. oligopeptide-transporting ATPase, EC 3.6.3.23, 3.A.1.5.-
   H2O [cytosol] + ATP [cytosol] + ala-L-asp-L [extracellular] → ADP [cytosol] + Phosphate [cytosol] + H+ [cytosol] + ala-L-asp-L [cytosol]
   Genes: 1122152_._3_._peg_._412 or 1122152_._3_._peg_._410 or 1122152_._3_._peg_._413 or (1122152_._3_._peg_._408 or 1122152_._3_._peg_._409)

35. Gly-Phe ABC transporters, EC 3.A.1.5.-
   H2O [cytosol] + ATP [cytosol] + Gly-Phe [extracellular] → ADP [cytosol] + Phosphate [cytosol] + H+ [cytosol] + Gly-Phe [cytosol]
   Genes: 1122152_._3_._peg_._412 or 1122152_._3_._peg_._410 or 1122152_._3_._peg_._413 or (1122152_._3_._peg_._408 or 1122152_._3_._peg_._409)

36. D-serine transport via proton symport, EC 2.A.3.1.-
   H+ [extracellular] + D-Serine [extracellular] ⇌ H+ [cytosol] + D-Serine [cytosol]
   Genes: 1122152_._3_._peg_._1099

37. SERt2, EC 2.A.42.-.-
   L-Serine [extracellular] + H+ [extracellular] ⇌ L-Serine [cytosol] + H+ [cytosol]
   Genes: 1122152_._3_._peg_._1099

38. D-methionine transport via ABC system, EC 7.4.2.j
   H2O [cytosol] + ATP [cytosol] + D-Methionine [extracellular] → ADP [cytosol] + Phosphate [cytosol] + H+ [cytosol] + D-Methionine [cytosol]
   Genes: 1122152_._3_._peg_._337 and 1122152_._3_._peg_._339

39. Gly-Cys ABC transporters, EC 3.A.1.5.-
   H2O [cytosol] + ATP [cytosol] + Gly-Cys [extracellular] → ADP [cytosol] + Phosphate [cytosol] + H+ [cytosol] + Gly-Cys [cytosol]
   Genes: 1122152_._3_._peg_._412 or 1122152_._3_._peg_._410 or 1122152_._3_._peg_._413 or (1122152_._3_._peg_._408 or 1122152_._3_._peg_._409)

40. Xanthine ion-coupled transport, EC 2.A.40.-.-
   H+ [extracellular] + XAN [extracellular] ⇌ H+ [cytosol] + XAN [cytosol]
   Genes: 1122152_._3_._peg_._927

41. oligopeptide-transporting ATPase, EC 3.6.3.23, 3.A.1.5.-
   H2O [cytosol] + ATP [cytosol] + Gly-Gln [extracellular] → ADP [cytosol] + Phosphate [cytosol] + H+ [cytosol] + Gly-Gln [cytosol]
   Genes: 1122152_._3_._peg_._412 or 1122152_._3_._peg_._410 or 1122152_._3_._peg_._413 or (1122152_._3_._peg_._408 or 1122152_._3_._peg_._409)

42. riboflavin transport in via proton symport
   H+ [extracellular] + Riboflavin [extracellular] ⇌ H+ [cytosol] + Riboflavin [cytosol]
   Genes: 1122152_._3_._peg_._213

43. D-alanine transport via proton symport, EC 2.A.3.1.-
   H+ [extracellular] + D-Alanine [extracellular] ⇌ H+ [cytosol] + D-Alanine [cytosol]
   Genes: 1122152_._3_._peg_._1099 or 1122152_._3_._peg_._1099

44. Inorganic phosphate transporter, EC 2.A.20.-.-
   Phosphate [cytosol] + H+ [cytosol] → Phosphate [extracellular] + H+ [extracellular]
   Genes: 1122152_._3_._peg_._590

45. Gly-Try ABC transporters, EC 3.A.1.5.-
   H2O [cytosol] + ATP [cytosol] + Gly-Tyr [extracellular] → ADP [cytosol] + Phosphate [cytosol] + H+ [cytosol] + Gly-Tyr [cytosol]
   Genes: 1122152_._3_._peg_._412 or 1122152_._3_._peg_._410 or 1122152_._3_._peg_._413 or (1122152_._3_._peg_._408 or 1122152_._3_._peg_._409)

46. ATP phosphohydrolase (ferric-ion-transporting), EC 3.6.3.30, 7.2.2.e
   H2O [cytosol] + ATP [cytosol] + fe3 [extracellular] → ADP [cytosol] + Phosphate [cytosol] + H+ [cytosol] + fe3 [cytosol]

47. Proton sodium antiport
   H+ [cytosol] + Na+ [extracellular] ⇌ H+ [extracellular] + Na+ [cytosol]
   Genes: 1122152_._3_._peg_._1058

48. cobalt transport in/out via permease (no H+)
   Co2+ [cytosol] ⇌ Co2+ [extracellular]
   Genes: 1122152_._3_._peg_._996

49. L-methionine S-oxide transport via ABC system
   H2O [cytosol] + ATP [cytosol] + L-Methionine S-oxide [extracellular] → ADP [cytosol] + Phosphate [cytosol] + H+ [cytosol] + L-Methionine S-oxide [cytosol]
   Genes: 1122152_._3_._peg_._337 and 1122152_._3_._peg_._339

50. Mercury (Hg+2) ABC transporter
   H2O [cytosol] + ATP [cytosol] + Hg2+ [cytosol] → ADP [cytosol] + Phosphate [cytosol] + H+ [cytosol] + Hg2+ [extracellular]
   Genes: 1122152_._3_._peg_._472

51. oligopeptide-transporting ATPase, EC 3.6.3.23, 3.A.1.5.-
   H2O [cytosol] + ATP [cytosol] + Ala-Leu [extracellular] → ADP [cytosol] + Phosphate [cytosol] + H+ [cytosol] + Ala-Leu [cytosol]
   Genes: 1122152_._3_._peg_._412 or 1122152_._3_._peg_._410 or 1122152_._3_._peg_._413 or (1122152_._3_._peg_._408 or 1122152_._3_._peg_._409)

52. oligopeptide-transporting ATPase, EC 3.6.3.23
   H2O [cytosol] + ATP [cytosol] + gly-asp-L [extracellular] → ADP [cytosol] + Phosphate [cytosol] + H+ [cytosol] + gly-asp-L [cytosol]
   Genes: 1122152_._3_._peg_._412 or 1122152_._3_._peg_._410 or 1122152_._3_._peg_._413 or (1122152_._3_._peg_._408 or 1122152_._3_._peg_._409)

53. cytochrome oxidase bd (menaquinol-8: 2 protons)
   0.5 O2 [cytosol] + 2 H+ [cytosol] + Menaquinol 8 [cytosol] → H2O [cytosol] + 2 H+ [extracellular] + Menaquinone 8 [cytosol]
   Genes: 1122152_._3_._peg_._648 or 1122152_._3_._peg_._647

54. monosaccharide-transporting ATPase, EC 3.6.3.17
   H2O [cytosol] + ATP [cytosol] + D-Ribose [extracellular] → ADP [cytosol] + Phosphate [cytosol] + H+ [cytosol] + D-Ribose [cytosol]
   Genes: 1122152_._3_._peg_._33

55. Hypoxanthine ion-coupled transport
   H+ [extracellular] + HYXN [extracellular] ⇌ H+ [cytosol] + HYXN [cytosol]
   Genes: 1122152_._3_._peg_._1036 or 1122152_._3_._peg_._1037

56. Dipeptide transport via ABC system (gly-pro-L), EC 3.A.1.5.-
   H2O [cytosol] + ATP [cytosol] + gly-pro-L [extracellular] → ADP [cytosol] + Phosphate [cytosol] + H+ [cytosol] + gly-pro-L [cytosol]
   Genes: 1122152_._3_._peg_._412 or 1122152_._3_._peg_._410 or 1122152_._3_._peg_._413 or (1122152_._3_._peg_._408 or 1122152_._3_._peg_._409)

57. Gly-Leu ABC transporters, EC 3.A.1.5.-
   H2O [cytosol] + ATP [cytosol] + Gly-Leu [extracellular] → ADP [cytosol] + Phosphate [cytosol] + H+ [cytosol] + Gly-Leu [cytosol]
   Genes: 1122152_._3_._peg_._412 or 1122152_._3_._peg_._410 or 1122152_._3_._peg_._413 or (1122152_._3_._peg_._408 or 1122152_._3_._peg_._409)

58. ABC-type manganese permease complex, EC 3.6.3.35, 3.A.1.15.-, 7.2.2.c
   H2O [cytosol] + ATP [cytosol] + Mn2+ [extracellular] → ADP [cytosol] + Phosphate [cytosol] + Mn2+ [cytosol] + H+ [cytosol]
   Genes: 1122152_._3_._peg_._1071

59. O2 transport via diffusion
   O2 [extracellular] ⇌ O2 [cytosol]

60. Dipeptide transport via ABC system (gly-glu)
   H2O [cytosol] + ATP [cytosol] + gly-glu-L [extracellular] → ADP [cytosol] + Phosphate [cytosol] + H+ [cytosol] + gly-glu-L [cytosol]
   Genes: 1122152_._3_._peg_._412 or 1122152_._3_._peg_._410 or 1122152_._3_._peg_._413 or (1122152_._3_._peg_._408 or 1122152_._3_._peg_._409)

61. oligopeptide-transporting ATPase, EC 3.6.3.23, 3.A.1.5.-
   H2O [cytosol] + ATP [cytosol] + Ala-Gln [extracellular] → ADP [cytosol] + Phosphate [cytosol] + H+ [cytosol] + Ala-Gln [cytosol]
   Genes: 1122152_._3_._peg_._412 or 1122152_._3_._peg_._410 or 1122152_._3_._peg_._413 or (1122152_._3_._peg_._408 or 1122152_._3_._peg_._409)

62. Uracil permease, EC 2.A.40.-.-
   H+ [extracellular] + Uracil [extracellular] ⇌ H+ [cytosol] + Uracil [cytosol]
   Genes: 1122152_._3_._peg_._610

63. ATP phosphohydrolase (polar-amino-acid-importing), EC 3.6.3.21, 7.4.2.1
   H2O [cytosol] + ATP [cytosol] + L-Glutamine [extracellular] → ADP [cytosol] + Phosphate [cytosol] + L-Glutamine [cytosol] + H+ [cytosol]
   Genes: 1122152_._3_._peg_._594

64. Dipeptide transport via ABC system (met-ala), EC 3.A.1.5.-
   H2O [cytosol] + ATP [cytosol] + met-L-ala-L [extracellular] → ADP [cytosol] + Phosphate [cytosol] + H+ [cytosol] + met-L-ala-L [cytosol]
   Genes: 1122152_._3_._peg_._412 or 1122152_._3_._peg_._410 or 1122152_._3_._peg_._413 or (1122152_._3_._peg_._408 or 1122152_._3_._peg_._409)

65. Dipeptide transport via ABC system (gly-asn), EC 3.A.1.5.-
   H2O [cytosol] + ATP [cytosol] + gly-asn-L [extracellular] → ADP [cytosol] + Phosphate [cytosol] + H+ [cytosol] + gly-asn-L [cytosol]
   Genes: 1122152_._3_._peg_._412 or 1122152_._3_._peg_._410 or 1122152_._3_._peg_._413 or (1122152_._3_._peg_._408 or 1122152_._3_._peg_._409)

66. Potassium uptake, EC 1.A.1.-.-
   K+ [extracellular] ⇌ K+ [cytosol]
   Genes: 1122152_._3_._peg_._826

67. oligopeptide-transporting ATPase, EC 3.6.3.23, 3.A.1.5.-
   H2O [cytosol] + ATP [cytosol] + Ala-His [extracellular] → ADP [cytosol] + Phosphate [cytosol] + H+ [cytosol] + Ala-His [cytosol]
   Genes: 1122152_._3_._peg_._412 or 1122152_._3_._peg_._410 or 1122152_._3_._peg_._413 or (1122152_._3_._peg_._408 or 1122152_._3_._peg_._409)

68. thiamine transport via ABC system, EC 7.6.2.p
   H2O [cytosol] + ATP [cytosol] + Thiamin [extracellular] → ADP [cytosol] + Phosphate [cytosol] + H+ [cytosol] + Thiamin [cytosol]
   Genes: 1122152_._3_._peg_._1323 and 1122152_._3_._peg_._1324

69. CO2 transporter via diffusion
   CO2 [extracellular] ⇌ CO2 [cytosol]

70. Octadecanoate transport via proton symport
   H+ [extracellular] + ocdca [extracellular] → H+ [cytosol] + ocdca [cytosol]

71. Branched chain amino acid:H+ symporter (Isoleucine)
   H+ [extracellular] + L-Isoleucine [extracellular] → H+ [cytosol] + L-Isoleucine [cytosol]

72. NADH dehydrogenase (demethylmenaquinone-8 & 2.8 protons), EC 1.6.5.3
   NAD [cytosol] + 2.8 H+ [extracellular] + 2-Demethylmenaquinol 8 [cytosol] → NADH [cytosol] + 3.8 H+ [cytosol] + 2-Demethylmenaquinone 8 [cytosol]

73. chlorideion transport out via diffusion
   Cl- [extracellular] → Cl- [cytosol]

74. folate transport via proton simport
   H+ [extracellular] + Folate [extracellular] → H+ [cytosol] + Folate [cytosol]

75. ARGt2
   L-Arginine [extracellular] + H+ [extracellular] → L-Arginine [cytosol] + H+ [cytosol]

76. L-valine transport in via proton symport
   H+ [extracellular] + L-Valine [extracellular] → H+ [cytosol] + L-Valine [cytosol]

77. M-diaminopimelic acid ABC transport, EC 7.4.2.-
   H2O [cytosol] + ATP [cytosol] + meso-2,6-Diaminopimelate [extracellular] → ADP [cytosol] + Phosphate [cytosol] + H+ [cytosol] + meso-2,6-Diaminopimelate [cytosol]

78. L-tryptophan transport in via proton symport, EC 2.A.3.1.-
   L-Tryptophan [extracellular] + H+ [extracellular] → L-Tryptophan [cytosol] + H+ [cytosol]

79. Pantothenate sodium symporter
   PAN [extracellular] + Na+ [extracellular] → PAN [cytosol] + Na+ [cytosol]

80. L-lysine reversible transport via proton symport
   L-Lysine [extracellular] + H+ [extracellular] → L-Lysine [cytosol] + H+ [cytosol]

81. Menaquinone transport
   Menaquinone 7 [extracellular] → Menaquinone 7 [cytosol]

82. sulfate transport in via proton symport, EC 2.A.53.-.-
   Sulfate [extracellular] + H+ [extracellular] → Sulfate [cytosol] + H+ [cytosol]

83. calcium transport in/out via proton antiporter, EC 2.A.19.-.-
   Ca2+ [extracellular] + H+ [cytosol] → Ca2+ [cytosol] + H+ [extracellular]

84. propionate transp or t in via proton symp or t, EC 2.A.20.-.-
   H+ [extracellular] + Propionate [extracellular] → H+ [cytosol] + Propionate [cytosol]

85. Heme transport via ABC system
   H2O [cytosol] + ATP [cytosol] + Heme [extracellular] → ADP [cytosol] + Phosphate [cytosol] + Heme [cytosol] + H+ [cytosol]

86. spermidine transport via ABC system, EC 3.6.3.31
   H2O [cytosol] + ATP [cytosol] + Spermidine [extracellular] → ADP [cytosol] + Phosphate [cytosol] + H+ [cytosol] + Spermidine [cytosol]

87. NMN permease
   Nicotinamide ribonucleotide [extracellular] → Nicotinamide ribonucleotide [cytosol]

88. putrescine transport via ABC system, EC 3.6.3.31
   H2O [cytosol] + ATP [cytosol] + Putrescine [extracellular] → ADP [cytosol] + Phosphate [cytosol] + H+ [cytosol] + Putrescine [cytosol]

89. Copper transport via ABC system
   H2O [cytosol] + ATP [cytosol] + Cu2+ [extracellular] → ADP [cytosol] + Phosphate [cytosol] + Cu2+ [cytosol] + H+ [cytosol]
   Genes: 1122152_._3_._peg_._472

90. Copper-transporting ATPase, EC 3.6.3.-, 3.6.3.4, 3.A.3.-.-
   H2O [cytosol] + ATP [cytosol] + Cu2+ [cytosol] → ADP [cytosol] + Phosphate [cytosol] + Cu2+ [extracellular] + H+ [cytosol]
   Genes: 1122152_._3_._peg_._472

91. Mg2+-importing ATPase, EC 3.6.3.2, 7.2.2.m
   H2O [cytosol] + ATP [cytosol] + Mg [extracellular] → ADP [cytosol] + Phosphate [cytosol] + H+ [cytosol] + Mg [cytosol]

92. magnesium transport in/out via permease (no H+), EC 1.A.35.-.-
   Mg [cytosol] ⇌ Mg [extracellular]
   Genes: 1122152_._3_._peg_._996

Genes: 1122152_._3_._peg_._648, 1122152_._3_._peg_._337, 1122152_._3_._peg_._339, 1122152_._3_._peg_._472, 1122152_._3_._peg_._1099, 1122152_._3_._peg_._412, 1122152_._3_._peg_._410, 1122152_._3_._peg_._413, 1122152_._3_._peg_._408, 1122152_._3_._peg_._409, 1122152_._3_._peg_._590, 1122152_._3_._peg_._549, 1122152_._3_._peg_._951, 1122152_._3_._peg_._990, 1122152_._3_._peg_._992, 1122152_._3_._peg_._611, 1122152_._3_._peg_._1205, 1122152_._3_._peg_._1305, 1122152_._3_._peg_._842, 1122152_._3_._peg_._605, 1122152_._3_._peg_._606, 1122152_._3_._peg_._607, 1122152_._3_._peg_._608, 1122152_._3_._peg_._647, 1122152_._3_._peg_._953, 1122152_._3_._peg_._391, 1122152_._3_._peg_._927, 1122152_._3_._peg_._213, 1122152_._3_._peg_._1095, 1122152_._3_._peg_._1093, 1122152_._3_._peg_._1094, 1122152_._3_._peg_._1058, 1122152_._3_._peg_._996, 1122152_._3_._peg_._33, 1122152_._3_._peg_._1036, 1122152_._3_._peg_._1037, 1122152_._3_._peg_._1071, 1122152_._3_._peg_._610, 1122152_._3_._peg_._594, 1122152_._3_._peg_._826, 1122152_._3_._peg_._1323, 1122152_._3_._peg_._1324, 1122152_._3_._peg_._1248, 1122152_._3_._peg_._574

Subsystem: Transport